Two-component system - Pedobacter sp. PACM 27299
KEGG pathway pep02020
Organism: Pedobacter sp. PACM 27299 (Prokaryotes > Bacteria > Bacteroidota > Pedobacter)
Projected from a reference pathway through KEGG orthologs, so not all of it need apply to this organism.
Class: Environmental Information Processing > Signal transduction

Two-component signal transduction systems enable bacteria to sense, respond, and adapt to changes in their environment or in their intracellular state. Each two-component system consists of a sensor protein-histidine kinase (HK) and a response regulator (RR). In the prototypical two-component pathway, the sensor HK phosphorylates its own conserved His residue in response to a signal(s) in the environment. Subsequently, the phosphoryl group of HK is transferred onto a specific Asp residue on the RR. The activated RR can then effect changes in cellular physiology, often by regulating gene expression. Two-component pathways thus often enable cells to sense and respond to stimuli by inducing changes in transcription.

## Interactions and regulation (reference wiring, genes placed by orthology)
* Orthophosphate is linked to AQ505_16275 [phoR] group (AQ505_16275 [phoR], AQ505_25090 [phoR], AQ505_25115 [phoR], AQ505_12105 [phoR], AQ505_24500 [phoR], AQ505_07995 [phoR]) (relation type not given).
* AQ505_16275 [phoR] group activates AQ505_04095 [phoB] and AQ505_04315 [phoB1]/AQ505_18490 [phoB1]/AQ505_17370 [phoB1] by phosphorylation.
* AQ505_04095 [phoB] induces expression of AQ505_17965 [ALP].
* AQ505_04315 [phoB1]/AQ505_18490 [phoB1]/AQ505_17370 [phoB1] induces expression of AQ505_17965 [ALP].
* Potassium cation activates AQ505_18405 [kdpD].
* Oxygen is linked to AQ505_17150 [fixL]/AQ505_12555 [fixL]/AQ505_18300 [fixL] (relation type not given).

## Genes
* AQ505_16275: histidine kinase [K07636; EC 2.7.13.3]
* AQ505_25090: histidine kinase [K07636; EC 2.7.13.3]
* AQ505_25115: histidine kinase [K07636; EC 2.7.13.3]
* AQ505_12105: hypothetical protein [K07636; EC 2.7.13.3]
* AQ505_24500: histidine kinase [K07636; EC 2.7.13.3]
* AQ505_07995: hypothetical protein [K07636; EC 2.7.13.3]
* AQ505_04095: transcriptional regulator [K07657]
* AQ505_04315: two-component system response regulator [K07658]
* AQ505_18490: ArsR family transcriptional regulator [K07658]
* AQ505_17370: histidine kinase [K07658]
* AQ505_17965: alkaline phosphatase [K01077; EC 3.1.3.1]
* AQ505_06840: protease Do [K04771; EC 3.4.21.107]
* AQ505_25035: serine protease [K04771; EC 3.4.21.107]
* AQ505_18900: RND transporter [K07798]
* AQ505_18905: copper ABC transporter [K07798]
* AQ505_18915: metal transporter [K07787]
* AQ505_18405: histidine kinase [K07646; EC 2.7.13.3]
* AQ505_18430: K+-transporting ATPase subunit A [K01546]
* AQ505_18425: potassium transporter KtrB [K01547; EC 7.2.2.6]
* AQ505_18420: potassium-transporting ATPase subunit C [K01548]
* AQ505_24575: cytochrome oxidase assembly protein [K02259; EC 1.17.99.9]
* AQ505_25630: cytochrome C oxidase assembly protein [K02259; EC 1.17.99.9]
* AQ505_19740: hypothetical protein [K07652; EC 2.7.13.3]
* AQ505_11635: hypothetical protein [K07652; EC 2.7.13.3]
* AQ505_16270: hypothetical protein [K07652; EC 2.7.13.3]
* AQ505_12470: hypothetical protein [K07652; EC 2.7.13.3]
* AQ505_17260: hypothetical protein [K07652; EC 2.7.13.3]
* AQ505_17790: hypothetical protein [K07652; EC 2.7.13.3]
* AQ505_03550: chromosomal replication initiation protein [K02313]
* AQ505_18740: chromosomal replication initiation protein [K02313]
* AQ505_18880: hypothetical protein [K14205; EC 2.3.2.3]
* AQ505_00500: D-alanyl-D-alanine dipeptidase [K08641; EC 3.4.13.22]
* AQ505_17725: hypothetical protein [K19611]
* AQ505_18145: hypothetical protein [K19611]
* AQ505_05460: TonB-dependent receptor [K19611]
* AQ505_08925: hypothetical protein [K20483; EC 3.13.2.4]
* AQ505_14565: hypothetical protein [K20483; EC 3.13.2.4]
* AQ505_00680: histidine kinase [K13532; EC 2.7.13.3]
* AQ505_03050: hypothetical protein [K08082; EC 2.7.13.3]
* AQ505_08420: transcriptional regulator [K07687]
* AQ505_06050: hypothetical protein [K07678; EC 2.7.13.3]
* AQ505_06400: glutamine synthetase [K01915; EC 6.3.1.2]
* AQ505_20515: glutamine synthetase [K01915; EC 6.3.1.2]
* AQ505_00750: two-component system response regulator [K07713]
* AQ505_02645: two-component system response regulator [K07713]
* AQ505_06990: acetyl-CoA acetyltransferase [K00626; EC 2.3.1.9]
* AQ505_08295: glutamate:protein symporter [K11103]
* AQ505_19670: RNA polymerase sigma-54 factor [K03092]
* AQ505_18400: histidine kinase [K11383; EC 2.7.13.3]
* AQ505_16990: Ni,Fe-hydrogenase I cytochrome b subunit [K03620]
* AQ505_00710: chemotaxis protein CheR [K00575; EC 2.1.1.80]
* AQ505_23710: chemotaxis protein CheR [K00575; EC 2.1.1.80]
* AQ505_12615: chemotaxis protein CheR [K13924; EC 2.1.1.80, 3.1.1.61]
* AQ505_00715: chemotaxis protein CheB [K03412; EC 3.1.1.61, 3.5.1.44]
* AQ505_00705: histidine kinase [K11443]
* AQ505_17150: histidine kinase [K14986; EC 2.7.13.3]
* AQ505_12555: histidine kinase [K14986; EC 2.7.13.3]
* AQ505_18300: histidine kinase [K14986; EC 2.7.13.3]
* AQ505_03320: cytochrome C552 [K08738]
* AQ505_18255: cytochrome C oxidase Cbb3 [K15862; EC 7.1.1.9]
* AQ505_18260: cytochrome C [K00406]
* AQ505_21080: cytochrome BD ubiquinol oxidase subunit I [K00425; EC 7.1.1.7]
* AQ505_21075: cytochrome D ubiquinol oxidase subunit II [K00426; EC 7.1.1.7]
* AQ505_23360: transporter [K12340]
* AQ505_07815: transporter [K12340]
* AQ505_23030: hypothetical protein [K12340]
* AQ505_01340: transporter [K12340]
* AQ505_02815: transporter [K12340]
* AQ505_02970: transporter [K12340]
* AQ505_21780: hypothetical protein [K12340]
* AQ505_13525: transporter [K12340]
* AQ505_17920: transporter [K12340]
* AQ505_09965: sugar transporter [K01991]
* AQ505_02675: hypothetical protein [K01991]
* AQ505_25300: protein tyrosine phosphatase [K25307; EC 3.1.3.48]
* AQ505_09960: tyrosine protein kinase [K16692; EC 2.7.10.3]
* AQ505_02680: capsular biosynthesis protein [K16692; EC 2.7.10.3]
* AQ505_14820: pectin esterase [K01051; EC 3.1.1.11]
* AQ505_14825: pectin esterase [K01051; EC 3.1.1.11]
* AQ505_13825: pectin esterase [K01051; EC 3.1.1.11]
* AQ505_12315: RNA polymerase subunit sigma-70 [K23514]
* AQ505_13020: RNA polymerase subunit sigma [K23514]
* AQ505_09300: RNA polymerase subunit sigma-70 [K23514]
* AQ505_15125: hypothetical protein [K23514]
* AQ505_21055: hypothetical protein [K23514]
* AQ505_06355: hypothetical protein [K23514]
* AQ505_21485: hypothetical protein [K23514]
* AQ505_17985: hypothetical protein [K23514]
* AQ505_13315: RNA polymerase subunit sigma-70 [K23514]
* AQ505_09635: RNA polymerase subunit sigma-70 [K23514]
* AQ505_10020: RNA polymerase subunit sigma-24 [K23514]
* AQ505_11490: hypothetical protein [K23514]
* AQ505_05555: RNA polymerase subunit sigma-70 [K23514]
* AQ505_09685: hypothetical protein [K23514]
* AQ505_15795: RNA polymerase subunit sigma-70 [K23514]
* AQ505_18340: hypothetical protein [K23514]
* AQ505_18810: hypothetical protein [K23514]
* AQ505_22320: hypothetical protein [K23514]
* AQ505_00390: hypothetical protein [K23514]
* AQ505_25070: hypothetical protein [K23514]
* AQ505_13235: hypothetical protein [K23514]
* AQ505_09480: hypothetical protein [K23514]
* AQ505_25800: hypothetical protein [K23514]
* AQ505_23015: RNA polymerase subunit sigma-24 [K23514]
* AQ505_12240: hypothetical protein [K23514]
* AQ505_20545: RNA polymerase subunit sigma-24 [K23514]
* AQ505_03120: hypothetical protein [K23514]
* AQ505_19380: hypothetical protein [K23514]
* AQ505_24850: RNA polymerase subunit sigma [K23514]
* AQ505_16545: hypothetical protein [K23514]
* AQ505_05650: hypothetical protein [K23514]
* AQ505_15580: hypothetical protein [K23514]
* AQ505_05480: hypothetical protein [K23514]
* AQ505_11765: RNA polymerase subunit sigma-24 [K23514]
* AQ505_04455: hypothetical protein [K23514]
* AQ505_14150: hypothetical protein [K23514]
* AQ505_11150: hypothetical protein [K23514]
* AQ505_03895: hypothetical protein [K23514]
* AQ505_11825: RNA polymerase [K23514]
* AQ505_06025: hypothetical protein [K07165]
* AQ505_06360: hypothetical protein [K07165]
* AQ505_15585: hypothetical protein [K07165]
* AQ505_11155: hypothetical protein [K07165]
* AQ505_15790: hypothetical protein [K07165]
* AQ505_15890: hypothetical protein [K07165]
* AQ505_20540: hypothetical protein [K07165]
* AQ505_11495: hypothetical protein [K07165]
* AQ505_16135: hypothetical protein [K07165]
* AQ505_24845: hypothetical protein [K07165]
* AQ505_11645: hypothetical protein [K07165]
* AQ505_11770: hypothetical protein [K07165]
* AQ505_11830: hypothetical protein [K07165]
* AQ505_16540: hypothetical protein [K07165]
* AQ505_21050: hypothetical protein [K07165]
* AQ505_25065: hypothetical protein [K07165]
* AQ505_03115: hypothetical protein [K07165]
* AQ505_12245: hypothetical protein [K07165]
* AQ505_12320: hypothetical protein [K07165]
* AQ505_21475: hypothetical protein [K07165]
* AQ505_08315: hypothetical protein [K07165]
* AQ505_25755: hypothetical protein [K07165]
* AQ505_03890: hypothetical protein [K07165]
* AQ505_13240: hypothetical protein [K07165]
* AQ505_13320: hypothetical protein [K07165]
* AQ505_17885: hypothetical protein [K07165]
* AQ505_17980: hypothetical protein [K07165]
* AQ505_13710: hypothetical protein [K07165]
* AQ505_22315: hypothetical protein [K07165]
* AQ505_04460: hypothetical protein [K07165]
* AQ505_09290: hypothetical protein [K07165]
* AQ505_18335: hypothetical protein [K07165]
* AQ505_09485: hypothetical protein [K07165]
* AQ505_14145: hypothetical protein [K07165]
* AQ505_18815: hypothetical protein [K07165]
* AQ505_00380: hypothetical protein [K07165]
* AQ505_09640: hypothetical protein [K07165]
* AQ505_09690: hypothetical protein [K07165]
* AQ505_09780: hypothetical protein [K07165]
* AQ505_18995: hypothetical protein [K07165]
* AQ505_23010: hypothetical protein [K07165]
* AQ505_05455: hypothetical protein [K07165]
* AQ505_10015: hypothetical protein [K07165]
* AQ505_14605: hypothetical protein [K07165]
* AQ505_19370: hypothetical protein [K07165]
* AQ505_05560: hypothetical protein [K07165]
* AQ505_05645: hypothetical protein [K07165]
* AQ505_15120: hypothetical protein [K07165]
* AQ505_06630: hypothetical protein [K20974; EC 2.7.13.3]
* AQ505_16080: hypothetical protein [K20974; EC 2.7.13.3]
* AQ505_17355: hypothetical protein [K20974; EC 2.7.13.3]
* AQ505_22590: hypothetical protein [K20974; EC 2.7.13.3]
